# Phosphatidylethanolamine Biosynthesis PE(20:5(5Z,8Z,11Z,14Z,17Z)/18:1(9Z)) (PW152382)

Organism: Bos taurus
Category: Metabolic
Propagated by homology from PW016485

## Summary
Phosphatidylethanolamines (PE) are a class of phospholipids that incorporate a phosphoric acid headgroup into a diacylglycerol backbone. They are the second most abundant phospholipid in eukaryotic cell membranes, and contrary to phosphatidylcholine, it is concentrated with phosphatidylserine in the cell membrane's inner leaflet. In Homo sapiens, there exist two phosphatidylethanolamine biosynthesis pathways. In the visualization, all enzymes that are dark green in colour are membrane-localized. The first pathway synthesizes phosphatidylethanolamine from ethanolamine via the Kennedy pathway. First, the cytosol-localized enzyme choline/ethanolamine kinase catalyzes the conversion of choline into phosphocholine. Second, choline-phosphate cytidylyltransferase, localized to the endoplasmic reticulum membrane, catalyzes the conversion of phosphocholine to CDP-choline. Last, choline/ethanolaminephosphotransferase catalyzes phosphatidylcholine biosynthesis from CDP-choline. It requires either magnesium or manganese ions as cofactors. Phosphatidylethanolamine is also synthesized from phosphatidylserine at the mitochondrial inner membrane by phosphatidylserine decarboxylase. Phosphatidylserine, itself, is synthesized using a base-exchange reaction with phosphatidylcholine. This reaction is catalyzed by phosphatidylserine synthase which is located in the endoplasmic reticulum membrane.

## Reactions among these elements
1. Ethanolamine + Adenosine triphosphate => O-Phosphoethanolamine + Adenosine diphosphate + Hydrogen Ion; catalysed by Choline/ethanolamine kinase
2. Cytidine triphosphate + O-Phosphoethanolamine => Pyrophosphate + CDP-ethanolamine; catalysed by Ethanolamine-phosphate cytidylyltransferase (PCYT2)
3. CDP-ethanolamine + DG(20:5(5Z,8Z,11Z,14Z,17Z)/18:1(9Z)/0:0) => Cytidine monophosphate + PE(20:5(5Z,8Z,11Z,14Z,17Z)/18:1(9Z)); catalysed by Choline/ethanolaminephosphotransferase
4. PC(20:5(5Z,8Z,11Z,14Z,17Z)/18:1(9Z)) + L-Serine => Choline + PS(20:5(5Z,8Z,11Z,14Z,17Z)/18:1(9Z)); catalysed by Phosphatidylserine synthase
5. PS(20:5(5Z,8Z,11Z,14Z,17Z)/18:1(9Z)) => PE(20:5(5Z,8Z,11Z,14Z,17Z)/18:1(9Z)) + Carbon dioxide; catalysed by Phosphatidylserine decarboxylase

## Proteins
Ethanolamine-phosphate cytidylyltransferase (PCYT2, Q5EA75)

## Metabolites
Adenosine diphosphate; Adenosine triphosphate; Carbon dioxide; CDP-ethanolamine; Choline; Cytidine monophosphate; Cytidine triphosphate; DG(20:5(5Z,8Z,11Z,14Z,17Z)/18:1(9Z)/0:0); Ethanolamine; Hydrogen Ion; L-Serine; O-Phosphoethanolamine; PC(20:5(5Z,8Z,11Z,14Z,17Z)/18:1(9Z)); PE(20:5(5Z,8Z,11Z,14Z,17Z)/18:1(9Z)); Phosphatidylcholine; PS(20:5(5Z,8Z,11Z,14Z,17Z)/18:1(9Z)); Pyrophosphate